Lactobacillus equicursoris DSM 19284 = JCM 14600 = CIP 110162 (Tjmoutinho/Lactobacillus): genome-scale metabolic model of Lactobacillus equicursoris DSM 19284 = JCM 14600 = CIP 110162
File 1293597.3.xml in the GitHub repository Tjmoutinho/Lactobacillus.

The model has 973 reactions, 1069 metabolites and 695 genes. Metabolites by compartment: cytosol 982, extracellular 87.
The model file names no subsystems; reactions are grouped by the subsystem or pathway that their identifiers have in BiGG, VMH, KEGG or MetaCyc, so a group may be only a fragment of its pathway.

Subsystems (reactions, genes):
- Reactions with no subsystem: 274, 282
- Transport: 88, 99
- Exchange and demand reactions: 88, 0
- Purine metabolism: 42, 55
- Pyrimidine metabolism: 35, 55
- Porphyrin and chlorophyll metabolism: 24, 4
- Glycolysis / Gluconeogenesis: 19, 40
- Glycine, serine and threonine metabolism: 17, 29
- Fatty acid biosynthesis: 17, 5
- Galactose metabolism: 16, 23
- Arginine and proline metabolism: 15, 16
- Amino sugar and nucleotide sugar metabolism: 14, 17
- Cysteine and methionine metabolism: 13, 19
- Starch and sucrose metabolism: 11, 17
- Pentose phosphate pathway: 11, 19
- Pantothenate and CoA biosynthesis: 10, 6
- Alanine, aspartate and glutamate metabolism: 10, 13
- One carbon pool by folate: 10, 8
- Glycerophospholipid metabolism: 9, 13
- Pyruvate metabolism: 9, 16
- Terpenoid backbone biosynthesis: 9, 12
- Riboflavin metabolism: 8, 6
- Nicotinate and nicotinamide metabolism: 8, 10
- Peptidoglycan biosynthesis: 7, 8
- Lysine biosynthesis: 7, 9
- Vitamin B6 metabolism: 7, 8
- Fructose and mannose metabolism: 7, 11
- Pentose and glucuronate interconversions: 7, 9
- Naphthalene degradation: 7, 7
- Streptomycin biosynthesis: 6, 11
- Propanoate metabolism: 6, 9
- Primary bile acid biosynthesis: 6, 4
- Fatty acid elongation: 6, 2
- Anthocyanin biosynthesis: 6, 1
- Ubiquinone and other terpenoid-quinone biosynthesis: 6, 0
- Tryptophan metabolism: 5, 4
- Histidine metabolism: 5, 7
- Glyoxylate and dicarboxylate metabolism: 5, 5
- Sphingolipid metabolism: 4, 6
- Atrazine degradation: 4, 3
- Retinol metabolism: 4, 7
- Valine, leucine and isoleucine degradation: 4, 3
- Thiamine metabolism: 4, 6
- Tyrosine metabolism: 4, 10
- Phenylalanine, tyrosine and tryptophan biosynthesis: 3, 4
- Geraniol degradation: 3, 1
- Chloroalkane and chloroalkene degradation: 3, 7
- Drug metabolism - cytochrome P450: 3, 6
- Glutathione metabolism: 3, 4
- Glycerolipid metabolism: 3, 9
- Benzoate degradation: 3, 2
- D-Glutamine and D-glutamate metabolism: 3, 5
- Limonene and pinene degradation: 2, 1
- Methane metabolism: 2, 6
- beta-Alanine metabolism: 2, 4
- Ascorbate and aldarate metabolism: 2, 4
- Taurine and hypotaurine metabolism: 2, 2
- Phenylalanine metabolism: 2, 7
- Fatty Acid Degradation: 2, 8
- Steroid biosynthesis: 2, 1
- Carbon fixation in photosynthetic organisms: 2, 3
- Ether lipid metabolism: 2, 2
- Polycyclic aromatic hydrocarbon degradation: 2, 1
- Lysine degradation: 2, 2
- D-Alanine metabolism: 2, 3
- Carotenoid biosynthesis: 2, 4
- Glycosphingolipid biosynthesis - ganglio series: 2, 4
- Drug metabolism - other enzymes: 2, 2
- Folate biosynthesis: 2, 2
- S-adenosyl-L-methionine cycle I: 1, 1
- homospermidine biosynthesis: 1, 2
- (aminomethyl)phosphonate degradation: 1, 1
- Tropane, piperidine and pyridine alkaloid biosynthesis: 1, 2
- Phosphonate and phosphinate metabolism: 1, 1
- pyruvate fermentation to opines: 1, 1
- L-proline biosynthesis II (from arginine): 1, 1
- poly(ribitol phosphate) wall teichoic acid biosynthesis I (B. subtilis): 1, 2
- fructan biosynthesis: 1, 2
- glycerol degradation I: 1, 2
- citrate lyase activation: 1, 2
- Inositol phosphate metabolism: 1, 1
- Clavulanic acid biosynthesis: 1, 2
- Synthesis and degradation of ketone bodies: 1, 1
- succinoglycan biosynthesis: 1, 4
- Flavone and flavonol biosynthesis: 1, 1
- Butanoate metabolism: 1, 1
- rubber biosynthesis: 1, 1
- Nitrogen metabolism: 1, 1
- sophoraflavanone G biosynthesis: 1, 2
- heterolactic fermentation: 1, 2
- ATP biosynthesis: 1, 9
- Citrate cycle (TCA cycle): 1, 2
- Lipopolysaccharide biosynthesis: 1, 2
- superpathway of methylglyoxal degradation: 1, 3
- dibenzothiophene desulfurization: 1, 2
- lactose degradation II: 1, 2
- Cyanoamino acid metabolism: 1, 1
- Metabolism of xenobiotics by cytochrome P450: 1, 6
- L-methionine salvage from L-homocysteine: 1, 1
- vicianin bioactivation: 1, 2
- L-lysine biosynthesis V: 1, 1
- C5-Branched dibasic acid metabolism: 1, 1
- sedoheptulose bisphosphate bypass: 1, 5
- pentose phosphate pathway (oxidative branch) I: 1, 3
- 2'-deoxymugineic acid phytosiderophore biosynthesis: 1, 3
- superpathway of pentose and pentitol degradation: 1, 1
- enterobacterial common antigen biosynthesis: 1, 0
- L-isoleucine degradation I: 1, 0
- superpathway of chorismate metabolism: 1, 0
- L-leucine degradation I: 1, 0

Biomass reaction GramPositiveBiomass auto biomass: 41.2914 ATP + 0.00793966 NAD + 0.00793966 NADP + 0.00793966 CoA + 0.00793966 FAD + 0.00793966 Pyridoxal phosphate + 0.00793966 S-Adenosyl-L-methionine + 0.261005 L-Glutamate + 0.00793966 Heme + 0.00793966 Mn2+ + 0.409331 Glycine + 0.00793966 Zn2+ + 0.267561 L-Alanine + 0.0424026 GTP + 0.323695 L-Lysine + 0.148326 L-Aspartate + 0.00793966 GSH + 0.00793966 Sulfate + 0.193398 L-Arginine + 0.0261242 CTP + 0.261005 L-Glutamine + 0.216753 L-Serine + 0.00793966 TPP + 0.00793966 Cu2+ + 0.113498 L-Methionine + 0.0282247 UTP + 0.00793966 Ca2+ + 0.0544956 L-Tryptophan + 0.176189 L-Phenylalanine + 41.257 H+ + 0.11104 L-Tyrosine + 0.056954 L-Cysteine + 0.00793966 Tetrahydrofolate + 0.00793966 Cl- + 0.34746 L-Leucine + 0.0140175 dATP + 0.00793966 Putrescine + 0.0819482 L-Histidine + 0.161028 L-Proline + 0.148326 L-Asparagine + 0.00793966 Co2+ + 0.307716 L-Valine + 0.186842 L-Threonine + 0.00793966 Calomide + 0.00793966 10-Formyltetrahydrofolate + 0.00793966 K+ + 0.00793966 Riboflavin + 0.0128565 dGTP + 0.00793966 Mg + 0.00793966 Spermidine + 0.270429 L-Isoleucine + 0.00793966 5-Methyltetrahydrofolate + 0.0128565 dCTP + 0.0140175 TTP + 0.00793966 Siroheme + 0.00180606 Bactoprenyl diphosphate + 0.00793966 Fe2+ + 0.00793966 fe3 + 0.00180606 tcam + 0.00793966 ACP + 0.00793966 2-Demethylmenaquinone 8 + 0.00793966 Menaquinone 8 + 0.00858713 phosphatidylethanolamine dioctadecanoyl + 0.00858713 Phosphatidylglycerol dioctadecanoyl + 0.00793966 Ubiquinone-8 + 0.00180606 Peptidoglycan polymer (n subunits) + 0.00180606 glycerol teichoic acid (n=45), linked, unsubstituted + 0.00180606 glycerol teichoic acid (n=45), linked, D-ala substituted + 0.00180606 glycerol teichoic acid (n=45), linked, glucose substituted + 0.00858713 Diisoheptadecanoylphosphatidylethanolamine + 0.00858713 Dianteisoheptadecanoylphosphatidylethanolamine + 0.00858713 Diisoheptadecanoylphosphatidylglycerol + 0.00858713 Dianteisoheptadecanoylphosphatidylglycerol + 0.00180606 Stearoyllipoteichoic acid (n=24), linked, unsubstituted + 0.00180606 Isoheptadecanoyllipoteichoic acid (n=24), linked, unsubstituted + 0.00180606 Anteisoheptadecanoyllipoteichoic acid (n=24), linked, unsubstituted + 0.00180606 Stearoyllipoteichoic acid (n=24), linked, glucose substituted + 0.00180606 Isoheptadecanoyllipoteichoic acid (n=24), linked, glucose substituted + 0.00180606 Anteisoheptadecanoyllipoteichoic acid (n=24), linked, glucose substituted + 0.00180606 Stearoyllipoteichoic acid (n=24), linked, N-acetyl-D-glucosamine + 0.00180606 Isoheptadecanoyllipoteichoic acid (n=24), linked, N-acetyl-D-glucosamine + 0.00180606 Anteisoheptadecanoyllipoteichoic acid (n=24), linked, N-acetyl-D-glucosamine + 0.00180606 Stearoyllipoteichoic acid (n=24), linked, D-alanine substituted + 0.00180606 Isoheptadecanoyllipoteichoic acid (n=24), linked, D-alanine substituted + 0.00180606 Anteisoheptadecanoyllipoteichoic acid (n=24), linked, D-alanine substituted + 0.00858713 Stearoylcardiolipin (B. subtilis) + 0.00858713 Isoheptadecanoylcardiolipin (B. subtilis) + 0.00858713 Anteisoheptadecanoylcardiolipin (B. subtilis) + Protein biosynthesis + DNA replication + RNA transcription => 45.354 H2O + 41.257 ADP + 41.2491 Phosphate + 0.184894 PPi + 0.00793966 Dimethylbenzimidazole + 0.00793966 Cobinamide + Biomass + 0.00793966 apo-ACP + 0.00722423 Peptidoglycan polymer (n-1 subunits)